One subsystem of Path2Models BMID000000142689, a genome-scale metabolic model of Mycoplasma gallisepticum NC96_1596-4-2P: 9 reactions and 5 genes.
The model assigns no subsystems; reactions are grouped by the KEGG pathway of their KEGG reaction, so a group may be only a fragment of its pathway. Arrows are two-way because the pipeline did not curate directions.

- (6R)-5,10-methylenetetrahydrofolate + dUMP <-> dTMP + dihydrofolate(2-) in the intracellular. 5,10-Methylenetetrahydrofolate:dUMP C-methyltransferase (EC 2.1.1.45), encoded by HFMG96NCA_0346. KEGG R02101.
- (6R)-5,10-methylenetetrahydrofolate + H2O + glycine <-> L-serine + (6S)-5,6,7,8-tetrahydrofolate in the intracellular. 5,10-Methylenetetrahydrofolate:glycine hydroxymethyltransferase (EC 2.1.2.1), encoded by HFMG96NCA_2215. KEGG R00945.
- (6S)-5,6,7,8-tetrahydrofolate + N-formylmethionyl-tRNA(fMet) <-> 10-formyltetrahydrofolate(2-) + Met-tRNA(Met) in the intracellular. 10-Formyltetrahydrofolate:L-methionyl-tRNA N-formyltransferase (EC 2.1.2.9), encoded by HFMG96NCA_0960. KEGG R03940.
- H2O + (6R)-5,10-methenyltetrahydrofolate <-> H(+) + 10-formyltetrahydrofolate(2-) in the intracellular. 5,10-Methenyltetrahydrofolate 5-hydrolase (decyclizing) (EC 3.5.4.9, 6.3.4.3), encoded by HFMG96NCA_5650. KEGG R01655.
- D-alanine zwitterion + (6R)-5,10-methylenetetrahydrofolate + H2O <-> 2-methylserine zwitterion + (6S)-5,6,7,8-tetrahydrofolate in the intracellular. 5,10-Methylenetetrahydrofolate:D-alanine 2-hydroxymethyltransferase (EC 2.1.2.7), encoded by HFMG96NCA_2215. KEGG R01225.
- NH4(+) + dihydrolipoylprotein + (6R)-5,10-methylenetetrahydrofolate <-> (6S)-5,6,7,8-tetrahydrofolate + S(8)-aminomethyldihydrolipoylprotein in the intracellular. S-aminomethyldihydrolipoylprotein:(6S)-tetrahydrofolate aminomethyltransferase (ammonia-forming) (EC 2.1.2.10), encoded by HFMG96NCA_2215. KEGG R04125.
- (6R)-5,10-methylenetetrahydrofolate + NADP(+) <-> (6R)-5,10-methenyltetrahydrofolate + NADPH in the intracellular. 5,10-methylenetetrahydrofolate:NADP+ oxidoreductase (EC 1.5.1.5), encoded by HFMG96NCA_5650. KEGG R01220.
- H(+) + ATP + 5-Formyltetrahydrofolate <-> H(+) + (6R)-5,10-methenyltetrahydrofolate + ADP + phosphate in the intracellular. 5-Formyltetrahydrofolate cyclo-ligase (ADP-forming) (EC 6.3.3.2), encoded by HFMG96NCA_3052. KEGG R02301.
- (6R)-5,10-methylenetetrahydrofolate + NAD(+) <-> NADH(2-) + (6R)-5,10-methenyltetrahydrofolate in the intracellular. 5,10-methylenetetrahydrofolate:NAD+ oxidoreductase (EC 1.5.1.15, 1.5.1.5), encoded by HFMG96NCA_5650. KEGG R01218.

Subsystem: One carbon pool by folate